A KEGG organism pathway
Organism: Polynucleobacter sp. TUM22923 (Prokaryotes > Bacteria > Betaproteobacteria > Polynucleobacter)
Derived from the reference map by orthology, which does not show that the pathway is active here.
Only part of this genome's gene assignments is listed here.

Genes:
* tolC (TUM22923_02620): outer membrane protein [K12340]

The pathway described above: Pertussis - Polynucleobacter sp. TUM22923
KEGG pathway polt05133
Class: Human Diseases > Infectious disease: bacterial
